Cardiolipin Biosynthesis CL(20:4(5Z,8Z,11Z,14Z)/16:1(9Z)/16:0/16:0) (SMP0236386)

Organism: Homo sapiens
Category: Metabolite Pathway / Metabolic

Description
Cardiolipin (CL) is an important component of the inner mitochondrial membrane where it constitutes about 20% of the total lipid composition. It is essential for the optimal function of numerous enzymes that are involved in mitochondrial energy metabolism (Wikipedia). Cardiolipin biosynthesis occurs mainly in the mitochondria, but there also exists an alternative synthesis route for CDP-diacylglycerol that takes place in the endoplasmic reticulum. This second route may supplement this pathway. All membrane-localized enzymes are coloured dark green in the image. First, dihydroxyacetone phosphate (or glycerone phosphate) from glycolysis is used by the cytosolic enzyme glycerol-3-phosphate dehydrogenase [NAD(+)] to synthesize sn-glycerol 3-phosphate. Second, the mitochondrial outer membrane enzyme glycerol-3-phosphate acyltransferase esterifies an acyl-group to the sn-1 position of sn-glycerol 3-phosphate to form 1-acyl-sn-glycerol 3-phosphate (lysophosphatidic acid or LPA). Third, the enzyme 1-acyl-sn-glycerol-3-phosphate acyltransferase converts LPA into phosphatidic acid (PA or 1,2-diacyl-sn-glycerol 3-phosphate) by esterifying an acyl-group to the sn-2 position of the glycerol backbone. PA is then transferred to the inner mitochondrial membrane to continue cardiolipin synthesis. Fourth, magnesium-dependent phosphatidate cytidylyltransferase catalyzes the conversion of PA into CDP-diacylglycerol. Fifth, CDP-diacylglycerol--glycerol-3-phosphate 3-phosphatidyltransferase synthesizes phosphatidylglycerophosphate (PGP). Sixth, phosphatidylglycerophosphatase and protein-tyrosine phosphatase dephosphorylates PGP to form phosphatidylglycerol (PG). Last, cardiolipin synthase catalyzes the synthesis of cardiolipin by transferring a phosphatidyl group from a second CDP-diacylglycerol to PG. It requires a divalent metal cation cofactor.

Proteins
Glycerol-3-phosphate dehydrogenase [NAD(+)], cytoplasmic (GPD1, P21695); 1-Acyl-sn-glycerol-3-phosphate acyltransferase epsilon (AGPAT5, Q9NUQ2); Phosphatidate cytidylyltransferase 2 (CDS2, O95674); CDP-diacylglycerol--glycerol-3-phosphate 3-phosphatidyltransferase, mitochondrial (PGS1, Q32NB8); Phosphatidylglycerophosphatase and protein-tyrosine phosphatase 1 (PTPMT1, Q8WUK0); Cardiolipin synthase (CRLS1, Q9UJA2); Glycerol-3-phosphate acyltransferase

Genes in the diagram
GPAM

Metabolites
Arachidonyl-CoA; CDP-DG(16:0/16:0); CDP-DG(20:4(5Z,8Z,11Z,14Z)/16:1(9Z)); Coenzyme A; Cytidine monophosphate; Cytidine triphosphate; Dihydroxyacetone phosphate; Glycerol 3-phosphate; Hydrogen Ion; LysoPA(20:4(5Z,8Z,11Z,14Z)/0:0); NAD; NADH; PA(20:4(5Z,8Z,11Z,14Z)/16:1(9Z)); Palmitoleyl-CoA; PG(16:0/16:0); PGP(20:4(5Z,8Z,11Z,14Z)/16:1(9Z)); Phosphate; Pyrophosphate; Water

Reactions among these elements
1. Dihydroxyacetone phosphate + NADH => Glycerol 3-phosphate + NAD; catalysed by Glycerol-3-phosphate dehydrogenase [NAD(+)], cytoplasmic (GPD1)
2. Arachidonyl-CoA + Glycerol 3-phosphate => Coenzyme A + LysoPA(20:4(5Z,8Z,11Z,14Z)/0:0); catalysed by Glycerol-3-phosphate acyltransferase (GPAM)
3. LysoPA(20:4(5Z,8Z,11Z,14Z)/0:0) + Palmitoleyl-CoA => PA(20:4(5Z,8Z,11Z,14Z)/16:1(9Z)) + Coenzyme A; catalysed by 1-Acyl-sn-glycerol-3-phosphate acyltransferase epsilon (AGPAT5)
4. Cytidine triphosphate + PA(20:4(5Z,8Z,11Z,14Z)/16:1(9Z)) => Pyrophosphate + CDP-DG(20:4(5Z,8Z,11Z,14Z)/16:1(9Z)); catalysed by Phosphatidate cytidylyltransferase 2 (CDS2)
5. CDP-DG(20:4(5Z,8Z,11Z,14Z)/16:1(9Z)) + Glycerol 3-phosphate => PGP(20:4(5Z,8Z,11Z,14Z)/16:1(9Z)) + Cytidine monophosphate; catalysed by CDP-diacylglycerol--glycerol-3-phosphate 3-phosphatidyltransferase, mitochondrial (PGS1)

References
PMID 16678169, PMID 21173190, PMID 22409430, PMID 18238778, PMID 16460752, PMID 24549054, PMID 7772607, PMID 14702039, PMID 17974005